# Phenylalanine metabolism - Salmonella enterica subsp. arizonae
KEGG pathway ses00360
Organism: Salmonella enterica subsp. arizonae (Prokaryotes > Bacteria > Enterobacteria > Salmonella)
The steps and any description are KEGG's general ones. This genome's genes are matched to them by orthology.
Class: Metabolism > Amino acid metabolism

## Reactions
Phenylpyruvate <=> L-Phenylalanine. L-Phenylalanine + 2-Oxoglutarate <=> Phenylpyruvate + L-Glutamate (R00694, EC 2.6.1.1, 2.6.1.57, 2.6.1.9). Catalysed by aspartate aminotransferase: SARI_01962; histidinol-phosphate aminotransferase: SARI_00811; aromatic-amino-acid transaminase: SARI_03430.
D-Phenylalanine => Phenylpyruvate. D-Phenylalanine + H2O + Quinone <=> Phenylpyruvate + Ammonia + Hydroquinone (R01374, EC 1.4.5.1). Catalysed by D-amino-acid dehydrogenase: SARI_01136.
Phenylacetaldehyde <=> Phenylacetic acid. Phenylacetaldehyde + NAD+ + H2O <=> Phenylacetic acid + NADH + H+ (R02536, EC 1.2.1.39). Catalysed by phenylacetaldehyde dehydrogenase: SARI_04502.
L-Phenylalanine => 2-Phenylacetamide. L-Phenylalanine + Oxygen <=> 2-Phenylacetamide + CO2 (R00698, EC 1.11.1.21). Catalysed by catalase-peroxidase: SARI_03550.
